One subsystem of MegaModel for ASV00239;seqs=120783;samples=1230 from 2 members (ModelSEED/MicrobiomeNotebooks), a genome-scale metabolic model of an organism or community that the file does not name: 7 reactions and 7 genes.
The model file names no subsystems; reactions are grouped by the subsystem or pathway that their identifiers have in BiGG, VMH, KEGG or MetaCyc, so a group may be only a fragment of its pathway.

1. diaminopimelate epimerase, EC 5.1.1.7
   LL-2,6-Diaminoheptanedioate <=> meso-2,6-Diaminoheptanedioate  (cytosol)
   Genes: A4V00_RS15430
   MetaNetX MNXR1432

2. diaminopimelate decarboxylase, EC 4.1.1.20
   meso-2,6-Diaminoheptanedioate + proton => L-lysine + Carbon dioxide  (cytosol)
   Genes: A4V00_RS00090
   MetaNetX MNXR1430

3. lysine decarboxylase, EC 4.1.1.18
   proton + L-lysine => 1,5-Diaminopentane + Carbon dioxide  (cytosol)
   Genes: A4V00_RS14690
   MetaNetX MNXR3346

4. homoserine dehydrogenase (NADPH), EC 1.1.1.3
   L-homoserine + Nicotinamide adenine dinucleotide phosphate <=> L-Aspartate 4-semialdehyde + proton + Nicotinamide adenine dinucleotide phosphate - reduced  (cytosol)
   Genes: A4V00_RS02735
   MetaNetX MNXR3045

5. aspartate-semialdehyde dehydrogenase, EC 1.2.1.11
   L-Aspartate 4-semialdehyde + Nicotinamide adenine dinucleotide phosphate + hydrogenphosphate <=> 4-Phospho-L-aspartate + proton + Nicotinamide adenine dinucleotide phosphate - reduced  (cytosol)
   Genes: A4V00_RS18395
   MetaNetX MNXR832

6. homoserine kinase, EC 2.7.1.39
   ATP + L-homoserine => O-phosphonato-L-homoserine(2-) + ADP + proton  (cytosol)
   Genes: A4V00_RS02730
   Rhea 13988; KEGG R01771; MetaNetX MNXR100737

7. Threonine Synthase, EC 4.2.3.1
   Water + O-phosphonato-L-homoserine(2-) => hydrogenphosphate + L-threonine  (cytosol)
   Genes: A4V00_RS00055
   KEGG R01466; MetaNetX MNXR104846

Genes: A4V00_RS18395, A4V00_RS00090, A4V00_RS15430, A4V00_RS02735, A4V00_RS02730, A4V00_RS14690, A4V00_RS00055

Subsystem: Threonine and Lysine Metabolism